One subsystem of miBC2022_Adlercreutzia_agrestimuris_DSM109821-draft (thh32/MiMiC2), a genome-scale metabolic model of an organism or community that the file does not name: 4 reactions and 1 gene.

reaction | equation | compartment | EC | gene rule | PMID
5-Methyltetrahydropteroyltri-L-glutamate:L-homocysteine S-methyltransferase | Homocysteine + 5-Methyltetrahydropteroyltri-L-glutamate => L-Methionine + Tetrahydropteroyltri-L-glutamate | cytosol | 2.1.1.14 | - | -
ATP:L-methionine S-adenosyltransferase | H2O + ATP + L-Methionine => H+ + Phosphate + PPi + S-Adenosyl-L-methionine | cytosol | 2.5.1.6, 2.4.2.13 | NODE_5_length_122310_cov_510.707076_101882_100662 | -
5-methyltetrahydropteroyltri-L-glutamate:L-selenohomocysteine Se-methyltransferase | 5-Methyltetrahydropteroyltri-L-glutamate + Selenohomocysteine <=> Tetrahydropteroyltri-L-glutamate + Selenomethionine | cytosol | 2.1.1.14 | - | -
ATP:L-selenomethione S-adenosyltransferase | H2O + ATP + Selenomethionine => H+ + Phosphate + PPi + Se-Adenosylselenomethionine | cytosol | 2.5.1.6, 2.4.2.13 | NODE_5_length_122310_cov_510.707076_101882_100662 | -

Subsystem: S-adenosyl-L-methionine salvage I